Metabolic pathways - Adhaeretor mobilis (part 3 of 7)
KEGG pathway amob01100
Organism: Adhaeretor mobilis (Prokaryotes > Bacteria > Planctomycetota > Adhaeretor)
Projected from a reference pathway through KEGG orthologs, so not all of it need apply to this organism.

## Phosphatidylcholine (PC) biosynthesis, PE => PC (module M00091, complete in this genome)
1) Phosphatidylethanolamine <=> Phosphatidyl-N-methylethanolamine. S-Adenosyl-L-methionine + Phosphatidylethanolamine <=> S-Adenosyl-L-homocysteine + Phosphatidyl-N-methylethanolamine (R02056, EC 2.1.1.17). Catalysed by phosphatidylethanolamine/phosphatidyl-N-methylethanolamine N-methyltransferase: rsmA_1 (HG15A2_12380).
2) Phosphatidyl-N-methylethanolamine <=> Phosphatidyl-N-dimethylethanolamine. S-Adenosyl-L-methionine + Phosphatidyl-N-methylethanolamine <=> S-Adenosyl-L-homocysteine + Phosphatidyl-N-dimethylethanolamine (R03424, EC 2.1.1.71). Catalysed by phosphatidylethanolamine/phosphatidyl-N-methylethanolamine N-methyltransferase: rsmA_1.
3) Phosphatidyl-N-dimethylethanolamine <=> Phosphatidylcholine. S-Adenosyl-L-methionine + Phosphatidyl-N-dimethylethanolamine <=> S-Adenosyl-L-homocysteine + Phosphatidylcholine (R01320, EC 2.1.1.71). Catalysed by phosphatidylethanolamine/phosphatidyl-N-methylethanolamine N-methyltransferase: rsmA_1.

## Phosphatidylethanolamine (PE) biosynthesis, PA => PS => PE (module M00093, complete in this genome)
1) Phosphatidate <=> CDP-diacylglycerol. CTP + Phosphatidate <=> Diphosphate + CDP-diacylglycerol (R01799, EC 2.7.7.41). Catalysed by phosphatidate cytidylyltransferase: cdsA_1 (HG15A2_11170), cdsA_2 (HG15A2_28650).
2) CDP-diacylglycerol <=> Phosphatidylserine. CDP-diacylglycerol + L-Serine <=> CMP + Phosphatidylserine (R01800, EC 2.7.8.8). Catalysed by CDP-diacylglycerol---serine O-phosphatidyltransferase: HG15A2_32080.
3) Phosphatidylserine <=> Phosphatidylethanolamine. Phosphatidylserine <=> Phosphatidylethanolamine + CO2 (R02055, EC 4.1.1.65). Catalysed by phosphatidylserine decarboxylase: HG15A2_32090.

## Arginine biosynthesis, ornithine => arginine (module M00844, complete in this genome)
1) Carbamoyl phosphate + L-Ornithine <=> L-Citrulline. Carbamoyl phosphate + L-Ornithine <=> Orthophosphate + L-Citrulline (R01398, EC 2.1.3.3). Catalysed by ornithine carbamoyltransferase: argF (HG15A2_12450).
2) L-Citrulline + L-Aspartate <=> N-(L-Arginino)succinate. ATP + L-Citrulline + L-Aspartate <=> AMP + Diphosphate + N-(L-Arginino)succinate (R01954, EC 6.3.4.5). Catalysed by argininosuccinate synthase: argG (HG15A2_34080).
3) N-(L-Arginino)succinate <=> L-Arginine + Fumarate. N-(L-Arginino)succinate <=> Fumarate + L-Arginine (R01086, EC 4.3.2.1). Catalysed by argininosuccinate lyase: HG15A2_49720.

## Glycogen biosynthesis, glucose-1P => glycogen/starch (module M00854, complete in this genome)
1) D-Glucose 1-phosphate <=> UDP-glucose. Reaction R00289. No gene is listed for this step.
2) UDP-glucose <=> Amylose. Reaction R00292. No gene is listed for this step.
3) From the substrate of step 1: D-Glucose 1-phosphate <=> ADP-glucose. ATP + D-Glucose 1-phosphate <=> Diphosphate + ADP-glucose (R00948, EC 2.7.7.27). Catalysed by glucose-1-phosphate adenylyltransferase: glgC_1 (HG15A2_10670), glgC_2 (HG15A2_49030).
4) ADP-glucose <=> Amylose. ADP-glucose + Amylose <=> ADP + Amylose (R02421, EC 2.4.1.21). Catalysed by starch synthase: glgA (HG15A2_44670).
5) Amylose <=> Starch (R02110, EC 2.4.1.18). Catalysed by 1,4-alpha-glucan branching enzyme: glgB (HG15A2_18200).

## Cysteine biosynthesis, serine => cysteine (module M00021, complete in this genome)
1) L-Serine <=> O-Acetyl-L-serine. L-Serine + Acetyl-CoA <=> O-Acetyl-L-serine + CoA (R00586, EC 2.3.1.30). Catalysed by serine O-acetyltransferase: cysE (HG15A2_35260).
2) O-Acetyl-L-serine + Hydrogen sulfide <=> L-Cysteine. O-Acetyl-L-serine + Hydrogen sulfide <=> L-Cysteine + Acetate (R00897, EC 2.5.1.47). Catalysed by cysteine synthase: cysK1 (HG15A2_26960).

## Proline degradation, proline => glutamate (module M00970, complete in this genome)
1) L-Proline <=> (S)-1-Pyrroline-5-carboxylate. L-Proline + Quinone <=> (S)-1-Pyrroline-5-carboxylate + Hydroquinone (R01253, EC 1.5.5.2). Catalysed by RHH-type transcriptional regulator, proline utilization regulon repressor / proline dehydrogenase / delta 1-pyrroline-5-carboxylate dehydrogenase: putA (HG15A2_01110).
2) (S)-1-Pyrroline-5-carboxylate <=> L-Glutamate 5-semialdehyde. L-Glutamate 5-semialdehyde <=> (S)-1-Pyrroline-5-carboxylate + H2O (R03314). Non-enzymatic.
3) L-Glutamate 5-semialdehyde <=> L-Glutamate. L-Glutamate 5-semialdehyde + NADP+ + H2O <=> L-Glutamate + NADPH + H+ (R13148, EC 1.2.1.88). Catalysed by RHH-type transcriptional regulator, proline utilization regulon repressor / proline dehydrogenase / delta 1-pyrroline-5-carboxylate dehydrogenase: putA.

## beta-Oxidation (module M00087, partly present)
1) Palmitoyl-CoA <=> trans-Hexadec-2-enoyl-CoA. Reaction R01279. No gene is listed for this step.
2) trans-Hexadec-2-enoyl-CoA <=> (S)-3-Hydroxyhexadecanoyl-CoA. (S)-3-Hydroxyhexadecanoyl-CoA <=> trans-Hexadec-2-enoyl-CoA + H2O (R04738, EC 4.2.1.17). Catalysed by 3-hydroxyacyl-CoA dehydrogenase / enoyl-CoA hydratase / 3-hydroxybutyryl-CoA epimerase / enoyl-CoA isomerase: fadB (HG15A2_00370).
3) (S)-3-Hydroxyhexadecanoyl-CoA <=> 3-Oxopalmitoyl-CoA. (S)-3-Hydroxyhexadecanoyl-CoA + NAD+ <=> 3-Oxopalmitoyl-CoA + NADH + H+ (R04737, EC 1.1.1.35). Catalysed by 3-hydroxyacyl-CoA dehydrogenase / enoyl-CoA hydratase / 3-hydroxybutyryl-CoA epimerase / enoyl-CoA isomerase: fadB.
4) 3-Oxopalmitoyl-CoA <=> Tetradecanoyl-CoA + Acetyl-CoA. Tetradecanoyl-CoA + Acetyl-CoA <=> CoA + 3-Oxopalmitoyl-CoA (R03991, EC 2.3.1.16). Catalysed by acetyl-CoA acyltransferase: fadA (HG15A2_00360).
5) Tetradecanoyl-CoA <=> trans-Tetradec-2-enoyl-CoA. Reaction R03990. No gene is listed for this step.
6) trans-Tetradec-2-enoyl-CoA <=> (S)-3-Hydroxytetradecanoyl-CoA. (S)-3-Hydroxytetradecanoyl-CoA <=> trans-Tetradec-2-enoyl-CoA + H2O (R04740, EC 4.2.1.17). Catalysed by 3-hydroxyacyl-CoA dehydrogenase / enoyl-CoA hydratase / 3-hydroxybutyryl-CoA epimerase / enoyl-CoA isomerase: fadB.
7) (S)-3-Hydroxytetradecanoyl-CoA <=> 3-Oxotetradecanoyl-CoA. (S)-3-Hydroxytetradecanoyl-CoA + NAD+ <=> 3-Oxotetradecanoyl-CoA + NADH (R04739, EC 1.1.1.35). Catalysed by 3-hydroxyacyl-CoA dehydrogenase / enoyl-CoA hydratase / 3-hydroxybutyryl-CoA epimerase / enoyl-CoA isomerase: fadB.
8) 3-Oxotetradecanoyl-CoA <=> Lauroyl-CoA + Acetyl-CoA. Lauroyl-CoA + Acetyl-CoA <=> CoA + 3-Oxotetradecanoyl-CoA (R03858, EC 2.3.1.16). Catalysed by acetyl-CoA acyltransferase: fadA.
9) Lauroyl-CoA <=> 2-trans-Dodecenoyl-CoA. Reaction R03857. No gene is listed for this step.
10) 2-trans-Dodecenoyl-CoA <=> (S)-3-Hydroxydodecanoyl-CoA. (S)-3-Hydroxydodecanoyl-CoA <=> 2-trans-Dodecenoyl-CoA + H2O (R04170, EC 4.2.1.17). Catalysed by 3-hydroxyacyl-CoA dehydrogenase / enoyl-CoA hydratase / 3-hydroxybutyryl-CoA epimerase / enoyl-CoA isomerase: fadB.
11) (S)-3-Hydroxydodecanoyl-CoA <=> 3-Oxododecanoyl-CoA. (S)-3-Hydroxydodecanoyl-CoA + NAD+ <=> 3-Oxododecanoyl-CoA + NADH + H+ (R04741, EC 1.1.1.35). Catalysed by 3-hydroxyacyl-CoA dehydrogenase / enoyl-CoA hydratase / 3-hydroxybutyryl-CoA epimerase / enoyl-CoA isomerase: fadB.
12) 3-Oxododecanoyl-CoA <=> Decanoyl-CoA + Acetyl-CoA. Decanoyl-CoA + Acetyl-CoA <=> CoA + 3-Oxododecanoyl-CoA (R04742, EC 2.3.1.16). Catalysed by acetyl-CoA acyltransferase: fadA.
13) Decanoyl-CoA <=> trans-Dec-2-enoyl-CoA. Reaction R04754. No gene is listed for this step.
14) trans-Dec-2-enoyl-CoA <=> (S)-Hydroxydecanoyl-CoA. (S)-Hydroxydecanoyl-CoA <=> trans-Dec-2-enoyl-CoA + H2O (R04744, EC 4.2.1.17). Catalysed by 3-hydroxyacyl-CoA dehydrogenase / enoyl-CoA hydratase / 3-hydroxybutyryl-CoA epimerase / enoyl-CoA isomerase: fadB.
15) (S)-Hydroxydecanoyl-CoA <=> 3-Oxodecanoyl-CoA. Reaction R04743. No gene is listed for this step.
16) 3-Oxodecanoyl-CoA <=> Octanoyl-CoA + Acetyl-CoA. Octanoyl-CoA + Acetyl-CoA <=> CoA + 3-Oxodecanoyl-CoA (R03778, EC 2.3.1.16). Catalysed by acetyl-CoA acyltransferase: fadA.
17) Octanoyl-CoA <=> trans-Oct-2-enoyl-CoA. Reaction R03777. No gene is listed for this step.
18) trans-Oct-2-enoyl-CoA <=> (S)-3-Hydroxyoctanoyl-CoA. (S)-3-Hydroxyoctanoyl-CoA <=> trans-Oct-2-enoyl-CoA + H2O (R04746, EC 4.2.1.17). Catalysed by 3-hydroxyacyl-CoA dehydrogenase / enoyl-CoA hydratase / 3-hydroxybutyryl-CoA epimerase / enoyl-CoA isomerase: fadB.
19) (S)-3-Hydroxyoctanoyl-CoA <=> 3-Oxooctanoyl-CoA. (S)-3-Hydroxyoctanoyl-CoA + NAD+ <=> 3-Oxooctanoyl-CoA + NADH + H+ (R04745, EC 1.1.1.35). Catalysed by 3-hydroxyacyl-CoA dehydrogenase / enoyl-CoA hydratase / 3-hydroxybutyryl-CoA epimerase / enoyl-CoA isomerase: fadB.
20) 3-Oxooctanoyl-CoA <=> Hexanoyl-CoA + Acetyl-CoA. Hexanoyl-CoA + Acetyl-CoA <=> CoA + 3-Oxooctanoyl-CoA (R04747, EC 2.3.1.16). Catalysed by acetyl-CoA acyltransferase: fadA.
21) Hexanoyl-CoA <=> trans-Hex-2-enoyl-CoA. Hexanoyl-CoA + FAD <=> trans-Hex-2-enoyl-CoA + FADH2 (R04751, EC 1.3.8.1). Catalysed by butyryl-CoA dehydrogenase: mmgC (HG15A2_20220).
22) trans-Hex-2-enoyl-CoA <=> (S)-Hydroxyhexanoyl-CoA. (S)-Hydroxyhexanoyl-CoA <=> trans-Hex-2-enoyl-CoA + H2O (R04749, EC 4.2.1.17). Catalysed by 3-hydroxyacyl-CoA dehydrogenase / enoyl-CoA hydratase / 3-hydroxybutyryl-CoA epimerase / enoyl-CoA isomerase: fadB.
23) (S)-Hydroxyhexanoyl-CoA <=> 3-Oxohexanoyl-CoA. (S)-Hydroxyhexanoyl-CoA + NAD+ <=> 3-Oxohexanoyl-CoA + NADH + H+ (R04748, EC 1.1.1.35). Catalysed by 3-hydroxyacyl-CoA dehydrogenase / enoyl-CoA hydratase / 3-hydroxybutyryl-CoA epimerase / enoyl-CoA isomerase: fadB.
24) 3-Oxohexanoyl-CoA <=> Butanoyl-CoA + Acetyl-CoA. Acetyl-CoA + Butanoyl-CoA <=> CoA + 3-Oxohexanoyl-CoA (R01177, EC 2.3.1.16). Catalysed by acetyl-CoA acyltransferase: fadA.
25) Butanoyl-CoA <=> Crotonoyl-CoA. Butanoyl-CoA + FAD <=> FADH2 + Crotonoyl-CoA (R01175, EC 1.3.8.1). Catalysed by butyryl-CoA dehydrogenase: mmgC.
26) Crotonoyl-CoA <=> (S)-3-Hydroxybutanoyl-CoA. (S)-3-Hydroxybutanoyl-CoA <=> Crotonoyl-CoA + H2O (R03026, EC 4.2.1.17). Catalysed by 3-hydroxyacyl-CoA dehydrogenase / enoyl-CoA hydratase / 3-hydroxybutyryl-CoA epimerase / enoyl-CoA isomerase: fadB.
27) (S)-3-Hydroxybutanoyl-CoA <=> Acetoacetyl-CoA. (S)-3-Hydroxybutanoyl-CoA + NAD+ <=> Acetoacetyl-CoA + NADH + H+ (R01975, EC 1.1.1.35). Catalysed by 3-hydroxyacyl-CoA dehydrogenase / enoyl-CoA hydratase / 3-hydroxybutyryl-CoA epimerase / enoyl-CoA isomerase: fadB.
28) Acetoacetyl-CoA <=> Acetyl-CoA. 2 Acetyl-CoA <=> CoA + Acetoacetyl-CoA (R00238, EC 2.3.1.16). Catalysed by acetyl-CoA acyltransferase: fadA.

## Reductive citrate cycle (Arnon-Buchanan cycle) (module M00173, partly present)
1) Acetyl-CoA <=> Pyruvate. Reaction R01196 (korA, korB), as in the alternative to steps 1-3 of module M00307.
2) Pyruvate <=> Phosphoenolpyruvate. ATP + Pyruvate + Orthophosphate <=> AMP + Phosphoenolpyruvate + Diphosphate (R00206, EC 2.7.9.1). Catalysed by pyruvate, orthophosphate dikinase: ppdK (HG15A2_10940).
3) Phosphoenolpyruvate <=> Oxaloacetate. Orthophosphate + Oxaloacetate <=> H2O + Phosphoenolpyruvate + CO2 (R00345, EC 4.1.1.31). Catalysed by phosphoenolpyruvate carboxylase: ppc (HG15A2_46660).
Alternative to steps 2-3: Pyruvate <=> Oxaloacetate. ATP + Pyruvate + HCO3- <=> ADP + Orthophosphate + Oxaloacetate (R00344, EC 6.4.1.1). Catalysed by pyruvate carboxylase: cfiB (HG15A2_04810).
4) Oxaloacetate <=> (S)-Malate. Reaction R00342 (mdh), as in step 10 of module M00009.
5) (S)-Malate <=> Fumarate. Reaction R01082 (fumC), as in step 9 of module M00009.
6) Fumarate <=> Succinate. Reaction R02164 (frdA, frdB, sdhC), as in step 8 of module M00009.
7) Succinate <=> Succinyl-CoA. Reaction R00405 (sucD, sucC), as in step 7 of module M00009.
8) Succinyl-CoA <=> 2-Oxoglutarate. Reaction R01197 (korA, korB), as in the alternative to steps 4-5 of module M00009.
9) 2-Oxoglutarate <=> Isocitrate. Reaction R00267 (icd_1), as in step 3 of module M00009.
10) Isocitrate <=> cis-Aconitate. Reaction R01900 (acn), as in step 2 of module M00009.
11) cis-Aconitate <=> Citrate. Reaction R01325 (acn), as in step 2 of module M00009.
12) Citrate <=> (3S)-Citryl-CoA. Reaction R01322. No gene is listed for this step.
13) (3S)-Citryl-CoA <=> Oxaloacetate + Acetyl-CoA. Reaction R00354. No gene is listed for this step.

## Tetrahydrofolate biosynthesis, GTP => THF (module M00126, partly present)
1) GTP <=> Formamidopyrimidine nucleoside triphosphate. Reaction R00428 (folE), as in step 1 of module M00988.
2) Formamidopyrimidine nucleoside triphosphate <=> 2,5-Diaminopyrimidine nucleoside triphosphate. Reaction R05046 (folE), as in step 2 of module M00988.
3) 2,5-Diaminopyrimidine nucleoside triphosphate <=> 2,5-Diamino-6-(5'-triphosphoryl-3',4'-trihydroxy-2'-oxopentyl)-amino-4-oxopyrimidine. Reaction R05048 (folE), as in step 3 of module M00988.
4) 2,5-Diamino-6-(5'-triphosphoryl-3',4'-trihydroxy-2'-oxopentyl)-amino-4-oxopyrimidine <=> 7,8-Dihydroneopterin 3'-triphosphate. Reaction R04639 (folE), as in step 4 of module M00988.
5) 7,8-Dihydroneopterin 3'-triphosphate <=> Dihydroneopterin phosphate. Reaction R04638. No gene is listed for this step.
6) Dihydroneopterin phosphate <=> 7,8-Dihydroneopterin. Reaction R04621. No gene is listed for this step.
Alternative to steps 5-6: 7,8-Dihydroneopterin 3'-triphosphate <=> 7,8-Dihydroneopterin. 7,8-Dihydroneopterin 3'-triphosphate + 3 H2O <=> 7,8-Dihydroneopterin + 3 Orthophosphate (R04620, EC 3.1.3.1). Catalysed by alkaline phosphatase D: HG15A2_42680.
7) 7,8-Dihydroneopterin <=> 6-(Hydroxymethyl)-7,8-dihydropterin. Reaction R03504. No gene is listed for this step.
8) 6-(Hydroxymethyl)-7,8-dihydropterin <=> 6-Hydroxymethyl-7,8-dihydropterin diphosphate. ATP + 6-(Hydroxymethyl)-7,8-dihydropterin <=> AMP + 6-Hydroxymethyl-7,8-dihydropterin diphosphate (R03503, EC 2.7.6.3). Catalysed by 2-amino-4-hydroxy-6-hydroxymethyldihydropteridine diphosphokinase: folK (HG15A2_46990).
9) From the product of step 7: 6-(Hydroxymethyl)-7,8-dihydropterin <=> Dihydropteroate. 6-(Hydroxymethyl)-7,8-dihydropterin + 4-Aminobenzoate <=> Dihydropteroate + H2O (R03066, EC 2.5.1.15). Catalysed by dihydropteroate synthase: folP (HG15A2_11240).
10) From the product of step 8: 6-Hydroxymethyl-7,8-dihydropterin diphosphate <=> Dihydropteroate. 6-Hydroxymethyl-7,8-dihydropterin diphosphate + 4-Aminobenzoate <=> Diphosphate + Dihydropteroate (R03067, EC 2.5.1.15). Catalysed by dihydropteroate synthase: folP.
11) Dihydropteroate <=> Dihydrofolate. ATP + Dihydropteroate + L-Glutamate <=> ADP + Orthophosphate + Dihydrofolate (R02237, EC 6.3.2.12, 6.3.2.17). Catalysed by dihydrofolate synthase / folylpolyglutamate synthase: HG15A2_08390.
12) Dihydrofolate <=> Tetrahydrofolate. Tetrahydrofolate + NAD+ <=> Dihydrofolate + NADH + H+ (R00936, EC 1.5.1.3). Catalysed by dihydrofolate reductase: dfrA (HG15A2_43990). Alternatively: Tetrahydrofolate + NADP+ <=> Dihydrofolate + NADPH + H+ (R00939, EC 1.5.1.3). Catalysed by dihydrofolate reductase: dfrA.

## KDO2-lipid A biosynthesis, Raetz pathway, LpxL-LpxM type (module M00060, partly present)
1) UDP-N-acetyl-alpha-D-glucosamine <=> UDP-3-O-(3-hydroxytetradecanoyl)-N-acetylglucosamine. (3R)-3-Hydroxytetradecanoyl-[acyl-carrier protein] + UDP-N-acetyl-alpha-D-glucosamine <=> Acyl-carrier protein + UDP-3-O-(3-hydroxytetradecanoyl)-N-acetylglucosamine (R04567, EC 2.3.1.129). Catalysed by UDP-N-acetylglucosamine acyltransferase: lpxA_1 (HG15A2_10910), lpxA_2 (HG15A2_17180).
2) UDP-3-O-(3-hydroxytetradecanoyl)-N-acetylglucosamine <=> UDP-3-O-(3-hydroxytetradecanoyl)-D-glucosamine. UDP-3-O-(3-hydroxytetradecanoyl)-N-acetylglucosamine + H2O <=> UDP-3-O-(3-hydroxytetradecanoyl)-D-glucosamine + Acetate (R04587, EC 3.5.1.108). Catalysed by UDP-3-O-[3-hydroxymyristoyl] N-acetylglucosamine deacetylase: lpxC (HG15A2_17170).
3) UDP-3-O-(3-hydroxytetradecanoyl)-D-glucosamine <=> UDP-2,3-bis(3-hydroxytetradecanoyl)glucosamine. UDP-3-O-(3-hydroxytetradecanoyl)-D-glucosamine + (3R)-3-Hydroxytetradecanoyl-[acyl-carrier protein] <=> UDP-2,3-bis(3-hydroxytetradecanoyl)glucosamine + Acyl-carrier protein (R04550, EC 2.3.1.191). Catalysed by UDP-3-O-[3-hydroxymyristoyl] glucosamine N-acyltransferase: lpxD (HG15A2_18010).
4) UDP-2,3-bis(3-hydroxytetradecanoyl)glucosamine <=> Lipid X. UDP-2,3-bis(3-hydroxytetradecanoyl)glucosamine + H2O <=> UMP + Lipid X (R04549, EC 3.6.1.54). Catalysed by UDP-2,3-diacylglucosamine hydrolase: HG15A2_18000.
5) UDP-2,3-bis(3-hydroxytetradecanoyl)glucosamine + Lipid X <=> Lipid A disaccharide. UDP-2,3-bis(3-hydroxytetradecanoyl)glucosamine + Lipid X <=> UDP + Lipid A disaccharide (R04606, EC 2.4.1.182). Catalysed by lipid-A-disaccharide synthase: HG15A2_45270.
6) Lipid A disaccharide <=> 2,3,2'3'-Tetrakis(3-hydroxytetradecanoyl)-D-glucosaminyl-1,6-beta-D-glucosamine 1,4'-bisphosphate. ATP + Lipid A disaccharide <=> ADP + 2,3,2'3'-Tetrakis(3-hydroxytetradecanoyl)-D-glucosaminyl-1,6-beta-D-glucosamine 1,4'-bisphosphate (R04657, EC 2.7.1.130). Catalysed by tetraacyldisaccharide 4'-kinase: lpxK (HG15A2_41090).
7) 2,3,2'3'-Tetrakis(3-hydroxytetradecanoyl)-D-glucosaminyl-1,6-beta-D-glucosamine 1,4'-bisphosphate <=> 3-Deoxy-D-manno-octulosonyl-lipid IV(A). 2,3,2'3'-Tetrakis(3-hydroxytetradecanoyl)-D-glucosaminyl-1,6-beta-D-glucosamine 1,4'-bisphosphate + CMP-3-deoxy-D-manno-octulosonate <=> 3-Deoxy-D-manno-octulosonyl-lipid IV(A) + CMP (R04658, EC 2.4.99.12). Catalysed by 3-deoxy-D-manno-octulosonic-acid transferase: waaA (HG15A2_35190).
8) 3-Deoxy-D-manno-octulosonyl-lipid IV(A) <=> KDO2-lipid IVA. 3-Deoxy-D-manno-octulosonyl-lipid IV(A) + CMP-3-deoxy-D-manno-octulosonate <=> KDO2-lipid IVA + CMP (R05074, EC 2.4.99.13). Catalysed by 3-deoxy-D-manno-octulosonic-acid transferase: waaA.
9) KDO2-lipid IVA <=> Lauroyl-KDO2-lipid IV(A). Dodecanoyl-[acyl-carrier protein] + KDO2-lipid IVA <=> Lauroyl-KDO2-lipid IV(A) + Acyl-carrier protein (R05146, EC 2.3.1.241). Catalysed by Kdo2-lipid IVA lauroyltransferase/acyltransferase: htrB (HG15A2_19390).
10) Lauroyl-KDO2-lipid IV(A) <=> KDO2-lipid A. Reaction R05075. No gene is listed for this step.

## Lysine biosynthesis, succinyl-DAP pathway, aspartate => lysine (module M00016, partly present)
1) L-Aspartate <=> 4-Phospho-L-aspartate. Reaction R00480 (lysC), as in step 1 of module M00527.
2) 4-Phospho-L-aspartate <=> L-Aspartate 4-semialdehyde. Reaction R02291 (asd), as in step 2 of module M00527.
3) L-Aspartate 4-semialdehyde <=> (2S,4S)-4-Hydroxy-2,3,4,5-tetrahydrodipicolinate. Reaction R10147 (dapA_1, dapA_2, dapA_3, dapA_4), as in step 3 of module M00527.
4) (2S,4S)-4-Hydroxy-2,3,4,5-tetrahydrodipicolinate <=> 2,3,4,5-Tetrahydrodipicolinate. Reaction R04198 (dapB), as in step 4 of module M00527. Alternatively: Reaction R04199 (dapB), as in step 4 of module M00527.
5) 2,3,4,5-Tetrahydrodipicolinate <=> N-Succinyl-2-L-amino-6-oxoheptanedioate. Reaction R04365. No gene is listed for this step.
6) N-Succinyl-2-L-amino-6-oxoheptanedioate <=> N-Succinyl-LL-2,6-diaminoheptanedioate. N-Succinyl-LL-2,6-diaminoheptanedioate + 2-Oxoglutarate <=> N-Succinyl-2-L-amino-6-oxoheptanedioate + L-Glutamate (R04475, EC 2.6.1.17). Catalysed by acetylornithine/N-succinyldiaminopimelate aminotransferase: argD.
7) N-Succinyl-LL-2,6-diaminoheptanedioate <=> LL-2,6-Diaminoheptanedioate. N-Succinyl-LL-2,6-diaminoheptanedioate + H2O <=> Succinate + LL-2,6-Diaminoheptanedioate (R02734, EC 3.5.1.18). Catalysed by succinyl-diaminopimelate desuccinylase: dapE_2 (HG15A2_15030), argE (HG15A2_45210).
8) LL-2,6-Diaminoheptanedioate <=> meso-2,6-Diaminoheptanedioate. Reaction R02735 (dapF), as in step 6 of module M00527.
9) meso-2,6-Diaminoheptanedioate <=> L-Lysine. Reaction R00451 (lysA_1, lysA_2), as in step 7 of module M00527.

## Heme biosynthesis, plants and bacteria, glutamate => heme (module M00121, partly present)
1) L-Glutamate <=> L-Glutamyl-tRNA(Glu). tRNA(Glu) + L-Glutamate + ATP <=> L-Glutamyl-tRNA(Glu) + Diphosphate + AMP (R05578, EC 6.1.1.17). Catalysed by glutamyl-tRNA synthetase: HG15A2_00610, gltX (HG15A2_30510).
2) L-Glutamyl-tRNA(Glu) <=> (S)-4-Amino-5-oxopentanoate. Reaction R04109 (hemA), as in step 1 of module M00926.
3) (S)-4-Amino-5-oxopentanoate <=> 5-Aminolevulinate. Reaction R02272 (hemL), as in step 2 of module M00926.
4) 5-Aminolevulinate <=> Porphobilinogen. Reaction R00036 (hemB), as in step 3 of module M00926.
5) Porphobilinogen <=> Hydroxymethylbilane. Reaction R00084 (hemC), as in step 4 of module M00926.
6) Hydroxymethylbilane <=> Uroporphyrinogen III. Reaction R03165 (nasF), as in step 5 of module M00926.
7) Uroporphyrinogen III <=> Coproporphyrinogen III. Reaction R03197 (hemE), as in step 6 of module M00926.
8) Coproporphyrinogen III <=> Protoporphyrinogen IX. Reaction R03220 or R06895. No gene is listed for this step.
9) Protoporphyrinogen IX <=> Protoporphyrin. Protoporphyrinogen IX + 3 Oxygen <=> Protoporphyrin + 3 Hydrogen peroxide (R03222, EC 1.3.3.4). Catalysed by protoporphyrinogen/coproporphyrinogen III oxidase: hemY_1.
10) Protoporphyrin <=> Heme. Protoporphyrin + Fe2+ <=> Heme + 2 H+ (R00310, EC 4.98.1.1). Catalysed by protoporphyrin/coproporphyrin ferrochelatase: hemH.

## Riboflavin biosynthesis, plants and bacteria, GTP => riboflavin/FMN/FAD (module M00125, partly present)
1) GTP <=> 2,5-Diamino-6-(5-phospho-D-ribosylamino)pyrimidin-4(3H)-one. GTP + 4 H2O <=> Formate + 2,5-Diamino-6-(5-phospho-D-ribosylamino)pyrimidin-4(3H)-one + 2 Orthophosphate (R00425, EC 3.5.4.25). Catalysed by 3,4-dihydroxy 2-butanone 4-phosphate synthase / GTP cyclohydrolase II: ribBA (HG15A2_05980).
2) 2,5-Diamino-6-(5-phospho-D-ribosylamino)pyrimidin-4(3H)-one <=> 5-Amino-6-(5'-phosphoribosylamino)uracil. 2,5-Diamino-6-(5-phospho-D-ribosylamino)pyrimidin-4(3H)-one + H2O <=> 5-Amino-6-(5'-phosphoribosylamino)uracil + Ammonia (R03459, EC 3.5.4.26). Catalysed by diaminohydroxyphosphoribosylaminopyrimidine deaminase / 5-amino-6-(5-phosphoribosylamino)uracil reductase: ribD (HG15A2_08470).
3) 5-Amino-6-(5'-phosphoribosylamino)uracil <=> 5-Amino-6-(5'-phospho-D-ribitylamino)uracil. 5-Amino-6-(5'-phospho-D-ribitylamino)uracil + NADP+ <=> 5-Amino-6-(5'-phosphoribosylamino)uracil + NADPH + H+ (R03458, EC 1.1.1.193). Catalysed by diaminohydroxyphosphoribosylaminopyrimidine deaminase / 5-amino-6-(5-phosphoribosylamino)uracil reductase: ribD.
4) 5-Amino-6-(5'-phospho-D-ribitylamino)uracil <=> 5-Amino-6-(1-D-ribitylamino)uracil. Reaction R07280. No gene is listed for this step.
5) New starting compound: D-Ribulose 5-phosphate <=> L-3,4-Dihydroxybutan-2-one 4-phosphate. D-Ribulose 5-phosphate <=> L-3,4-Dihydroxybutan-2-one 4-phosphate + Formate (R07281, EC 4.1.99.12). Catalysed by 3,4-dihydroxy 2-butanone 4-phosphate synthase / GTP cyclohydrolase II: ribBA.
6) 5-Amino-6-(1-D-ribitylamino)uracil + L-3,4-Dihydroxybutan-2-one 4-phosphate <=> 6,7-Dimethyl-8-(D-ribityl)lumazine. 5-Amino-6-(1-D-ribitylamino)uracil + L-3,4-Dihydroxybutan-2-one 4-phosphate <=> 6,7-Dimethyl-8-(D-ribityl)lumazine + 2 H2O + Orthophosphate (R04457, EC 2.5.1.78). Catalysed by 6,7-dimethyl-8-ribityllumazine synthase: ribH (HG15A2_30050).
7) 6,7-Dimethyl-8-(D-ribityl)lumazine <=> Riboflavin. 2 6,7-Dimethyl-8-(D-ribityl)lumazine <=> Riboflavin + 5-Amino-6-(1-D-ribitylamino)uracil (R00066, EC 2.5.1.9). Catalysed by riboflavin synthase: ribE (HG15A2_32070).
8) Riboflavin <=> FMN. ATP + Riboflavin <=> ADP + FMN (R00549, EC 2.7.1.26). Catalysed by riboflavin kinase / FMN adenylyltransferase: ribF (HG15A2_38620).
9) FMN <=> FAD. ATP + FMN <=> Diphosphate + FAD (R00161, EC 2.7.7.2). Catalysed by riboflavin kinase / FMN adenylyltransferase: ribF.

## Deoxyribonucleotide biosynthesis, ADP/GDP/CDP/UDP => dATP/dGTP/dCTP/dUTP (module M00053, partly present)
1) ADP <=> dADP. dADP + Thioredoxin disulfide + H2O <=> Thioredoxin + ADP (R02017, EC 1.17.4.1). Catalysed by ribonucleoside-diphosphate reductase alpha chain: nrdJ (HG15A2_46580).
2) dADP <=> dATP. ATP + dADP <=> ADP + dATP (R01137, EC 2.7.4.6). Catalysed by nucleoside-diphosphate kinase: ndk.
3) New starting compound: GDP <=> dGDP. dGDP + Thioredoxin disulfide + H2O <=> GDP + Thioredoxin (R02019, EC 1.17.4.1). Catalysed by ribonucleoside-diphosphate reductase alpha chain: nrdJ.
4) dGDP <=> dGTP. ATP + dGDP <=> ADP + dGTP (R01857, EC 2.7.4.6). Catalysed by nucleoside-diphosphate kinase: ndk.
5) New starting compound: CDP <=> dCDP. dCDP + Thioredoxin disulfide + H2O <=> Thioredoxin + CDP (R02024, EC 1.17.4.1). Catalysed by ribonucleoside-diphosphate reductase alpha chain: nrdJ.
6) dCDP <=> dCTP. ATP + dCDP <=> ADP + dCTP (R02326, EC 2.7.4.6). Catalysed by nucleoside-diphosphate kinase: ndk.
7) New starting compound: UDP <=> dUDP. dUDP + Thioredoxin disulfide + H2O <=> Thioredoxin + UDP (R02018, EC 1.17.4.1). Catalysed by ribonucleoside-diphosphate reductase alpha chain: nrdJ.
8) dUDP <=> dUTP. ATP + dUDP <=> ADP + dUTP (R02331, EC 2.7.4.6). Catalysed by nucleoside-diphosphate kinase: ndk.

## C5 isoprenoid biosynthesis, non-mevalonate pathway (module M00096, partly present)
1) D-Glyceraldehyde 3-phosphate + Pyruvate <=> 1-Deoxy-D-xylulose 5-phosphate. Pyruvate + D-Glyceraldehyde 3-phosphate <=> 1-Deoxy-D-xylulose 5-phosphate + CO2 (R05636, EC 2.2.1.7). Catalysed by 1-deoxy-D-xylulose-5-phosphate synthase: dxs_2 (HG15A2_38420).
2) 1-Deoxy-D-xylulose 5-phosphate <=> 2-C-Methyl-D-erythritol 4-phosphate. 2-C-Methyl-D-erythritol 4-phosphate + NADP+ <=> 1-Deoxy-D-xylulose 5-phosphate + NADPH + H+ (R05688, EC 1.1.1.267). Catalysed by 1-deoxy-D-xylulose-5-phosphate reductoisomerase: dxr (HG15A2_05110).
3) 2-C-Methyl-D-erythritol 4-phosphate <=> 4-(Cytidine 5'-diphospho)-2-C-methyl-D-erythritol. 2-C-Methyl-D-erythritol 4-phosphate + CTP <=> 4-(Cytidine 5'-diphospho)-2-C-methyl-D-erythritol + Diphosphate (R05633, EC 2.7.7.60). Catalysed by 2-C-methyl-D-erythritol 4-phosphate cytidylyltransferase: ispD (HG15A2_13990).
4) 4-(Cytidine 5'-diphospho)-2-C-methyl-D-erythritol <=> 2-Phospho-4-(cytidine 5'-diphospho)-2-C-methyl-D-erythritol. 4-(Cytidine 5'-diphospho)-2-C-methyl-D-erythritol + ATP <=> 2-Phospho-4-(cytidine 5'-diphospho)-2-C-methyl-D-erythritol + ADP (R05634, EC 2.7.1.148). Catalysed by 4-diphosphocytidyl-2-C-methyl-D-erythritol kinase: ispE (HG15A2_06990).
5) 2-Phospho-4-(cytidine 5'-diphospho)-2-C-methyl-D-erythritol <=> 2-C-Methyl-D-erythritol 2,4-cyclodiphosphate. 2-Phospho-4-(cytidine 5'-diphospho)-2-C-methyl-D-erythritol <=> 2-C-Methyl-D-erythritol 2,4-cyclodiphosphate + CMP (R05637, EC 4.6.1.12). Catalysed by 2-C-methyl-D-erythritol 2,4-cyclodiphosphate synthase: ispF (HG15A2_45320).
6) 2-C-Methyl-D-erythritol 2,4-cyclodiphosphate <=> 1-Hydroxy-2-methyl-2-butenyl 4-diphosphate. 2-C-Methyl-D-erythritol 2,4-cyclodiphosphate + 2 Reduced ferredoxin <=> 1-Hydroxy-2-methyl-2-butenyl 4-diphosphate + H2O + 2 Oxidized ferredoxin (R08689, EC 1.17.7.1). Catalysed by (E)-4-hydroxy-3-methylbut-2-enyl-diphosphate synthase: ispG (HG15A2_19080). Alternatively: 1-Hydroxy-2-methyl-2-butenyl 4-diphosphate + H2O + Oxidized flavodoxin <=> 2-C-Methyl-D-erythritol 2,4-cyclodiphosphate + Reduced flavodoxin (R10859, EC 1.17.7.3). Catalysed by (E)-4-hydroxy-3-methylbut-2-enyl-diphosphate synthase: ispG.
7) 1-Hydroxy-2-methyl-2-butenyl 4-diphosphate <=> Isopentenyl diphosphate. 1-Hydroxy-2-methyl-2-butenyl 4-diphosphate + 2 Reduced ferredoxin + 2 H+ <=> Isopentenyl diphosphate + 2 Oxidized ferredoxin + H2O (R05884, EC 1.17.7.4). Catalysed by 4-hydroxy-3-methylbut-2-en-1-yl diphosphate reductase: ispH (HG15A2_33320).
8) Isopentenyl diphosphate <=> Dimethylallyl diphosphate. Reaction R01123. No gene is listed for this step.

## Pimeloyl-ACP biosynthesis, BioC-BioH pathway, malonyl-ACP => pimeloyl-ACP (module M00572, partly present)
1) Malonyl-[acyl-carrier protein] <=> Malonyl-[acp] methyl ester. Reaction R09543. No gene is listed for this step.
2) Malonyl-[acp] methyl ester <=> 3-Ketoglutaryl-[acp] methyl ester. Malonyl-[acp] methyl ester + Malonyl-[acyl-carrier protein] <=> 3-Ketoglutaryl-[acp] methyl ester + CO2 + Acyl-carrier protein (R10115, EC 2.3.1.179). Catalysed by 3-oxoacyl-[acyl-carrier-protein] synthase II: fabF_1, fabF_2, fabF_3, fabF_4, fabF_5, fabF_6.
3) 3-Ketoglutaryl-[acp] methyl ester <=> 3-Hydroxyglutaryl-[acp] methyl ester. 3-Ketoglutaryl-[acp] methyl ester + NADPH + H+ <=> 3-Hydroxyglutaryl-[acp] methyl ester + NADP+ (R10116, EC 1.1.1.100). Catalysed by 3-oxoacyl-[acyl-carrier protein] reductase: fabG_2, fabG_4, fabG_5, fabG_6, ycdF_2, fabG_7, fabG_10.
4) 3-Hydroxyglutaryl-[acp] methyl ester <=> Enoylglutaryl-[acp] methyl ester. 3-Hydroxyglutaryl-[acp] methyl ester <=> Enoylglutaryl-[acp] methyl ester + H2O (R10117, EC 4.2.1.59). Catalysed by 3-hydroxyacyl-[acyl-carrier-protein] dehydratase: fabZ_1, fabZ_2, fabZ_3, fabZ_4.
5) Enoylglutaryl-[acp] methyl ester <=> Glutaryl-[acp] methyl ester. Enoylglutaryl-[acp] methyl ester + NADPH + H+ <=> Glutaryl-[acp] methyl ester + NADP+ (R10118, EC 1.3.1.10). Catalysed by enoyl-[acyl-carrier protein] reductase I: fabI_1, fabI_2.
6) Glutaryl-[acp] methyl ester <=> 3-Ketopimeloyl-[acp] methyl ester. Glutaryl-[acp] methyl ester + Malonyl-[acyl-carrier protein] <=> 3-Ketopimeloyl-[acp] methyl ester + CO2 + Acyl-carrier protein (R10119, EC 2.3.1.179). Catalysed by 3-oxoacyl-[acyl-carrier-protein] synthase II: fabF_1, fabF_2, fabF_3, fabF_4, fabF_5, fabF_6.
